Cardiolipin Biosynthesis CL(i-14:0/18:2(9Z,11Z)/21:0/a-25:0) (SMP0324170)

Organism: Mus musculus
Category: Metabolite Pathway / Metabolic

Summary
Cardiolipin (CL) is an important component of the inner mitochondrial membrane where it constitutes about 20% of the total lipid composition. It is essential for the optimal function of numerous enzymes that are involved in mitochondrial energy metabolism (Wikipedia). Cardiolipin biosynthesis occurs mainly in the mitochondria, but there also exists an alternative synthesis route for CDP-diacylglycerol that takes place in the endoplasmic reticulum. This second route may supplement this pathway. All membrane-localized enzymes are coloured dark green in the image. First, dihydroxyacetone phosphate (or glycerone phosphate) from glycolysis is used by the cytosolic enzyme glycerol-3-phosphate dehydrogenase [NAD(+)] to synthesize sn-glycerol 3-phosphate. Second, the mitochondrial outer membrane enzyme glycerol-3-phosphate acyltransferase esterifies an acyl-group to the sn-1 position of sn-glycerol 3-phosphate to form 1-acyl-sn-glycerol 3-phosphate (lysophosphatidic acid or LPA). Third, the enzyme 1-acyl-sn-glycerol-3-phosphate acyltransferase converts LPA into phosphatidic acid (PA or 1,2-diacyl-sn-glycerol 3-phosphate) by esterifying an acyl-group to the sn-2 position of the glycerol backbone. PA is then transferred to the inner mitochondrial membrane to continue cardiolipin synthesis. Fourth, magnesium-dependent phosphatidate cytidylyltransferase catalyzes the conversion of PA into CDP-diacylglycerol. Fifth, CDP-diacylglycerol--glycerol-3-phosphate 3-phosphatidyltransferase synthesizes phosphatidylglycerophosphate (PGP). Sixth, phosphatidylglycerophosphatase and protein-tyrosine phosphatase dephosphorylates PGP to form phosphatidylglycerol (PG). Last, cardiolipin synthase catalyzes the synthesis of cardiolipin by transferring a phosphatidyl group from a second CDP-diacylglycerol to PG. It requires a divalent metal cation cofactor.

Reactions among these elements
1. Dihydroxyacetone phosphate + NADH => Glycerol 3-phosphate + NAD; enzyme: Glycerol-3-phosphate dehydrogenase [NAD(+)], cytoplasmic (Gpd1)
2. Isotetradecanoyl-CoA + Glycerol 3-phosphate => Coenzyme A + LysoPA(i-14:0/0:0); enzyme: Glycerol-3-phosphate acyltransferase

Proteins
Glycerol-3-phosphate dehydrogenase [NAD(+)], cytoplasmic (Gpd1, P13707); Glycerol-3-phosphate dehydrogenase [NAD(+)], cytoplasmic (Gpd1, Q5DTS5); 1-Acyl-sn-glycerol-3-phosphate acyltransferase epsilon (Agpat5, Q9D1E8); 1-acyl-sn-glycerol-3-phosphate acyltransferase epsilon (Agpat5, Q8CGN6); Phosphatidate cytidylyltransferase 2 (Cds2, Q99L43); Phosphatidate cytidylyltransferase 2 (Cds2, Q6NSU1); CDP-diacylglycerol--glycerol-3-phosphate 3-phosphatidyltransferase, mitochondrial (Pgs1, Q8BHF7); CDP-diacylglycerol--glycerol-3-phosphate 3-phosphatidyltransferase, mitochondrial (Pgs1, Q8R4R7); Phosphatidylglycerophosphatase and protein-tyrosine phosphatase 1 (Ptpmt1, Q66GT5); Phosphatidylglycerophosphatase and protein-tyrosine phosphatase 1 (Ptpmt1, Q9D622); Glycerol-3-phosphate acyltransferase; Cardiolipin synthase

Genes in the diagram
Gpam, Crls1

Metabolites
(9Z,11Z)-Octadecadienoyl-CoA; CDP-DG(i-14:0/18:2(9Z,11Z)); Coenzyme A; Cytidine monophosphate; Cytidine triphosphate; Dihydroxyacetone phosphate; Glycerol 3-phosphate; Hydrogen Ion; Isotetradecanoyl-CoA; LysoPA(i-14:0/0:0); NAD; NADH; PG(16:0/16:0); Phosphate; Pyrophosphate; Water

References
PMID 3027100, PMID 3755721, PMID 3015943, PMID 1721057, PMID 16682971, PMID 16141072